pyruvate fermentation to propanoate II (acrylate pathway) in an organism or community that the file does not name
Subsystem of GCA_000742135.1 (dienerlab/2026_strain_course), a genome-scale metabolic model of an organism or community that the file does not name. It holds 3 reactions and 4 genes.

- Propionate + Lactoyl-CoA <-> H+ + L-Lactate + Propionyl-CoA in the cytosol. lactoyl-CoA:propanoate CoA-transferase (EC 2.8.3.1), encoded by ((KN046818_1_1990 or KN046818_1_2154) and KN046818_1_1991) or KN046818_1_2014. KEGG R01449; MetaNetX MNXR106999.
- Acetyl-CoA + Propionate <-> Acetate + Propionyl-CoA in the cytosol. Acetyl-CoA:propanoate CoA-transferase (EC 2.8.3.1), encoded by ((KN046818_1_1990 or KN046818_1_2154) and KN046818_1_1991) or KN046818_1_2014. KEGG R00928; MetaNetX MNXR106755.
- Acetate + Lactoyl-CoA <-> H+ + L-Lactate + Acetyl-CoA in the cytosol. rxn03798 (EC 2.8.3.1), encoded by ((KN046818_1_1990 or KN046818_1_2154) and KN046818_1_1991) or KN046818_1_2014. KEGG R05508; MetaNetX MNXR109644.